Transport, extracellular in an organism or community that the file does not name
Subsystem of bin55.fa_assembly.RAST.mdl (vicru93/Community-scale-metabolic-modelling-in-AD), a genome-scale metabolic model of an organism or community that the file does not name. It holds 16 reactions and 34 genes.
The model file names no subsystems; reactions are grouped by the subsystem or pathway that their identifiers have in BiGG, VMH, KEGG or MetaCyc, so a group may be only a fragment of its pathway.

1. Transport of succinate, extracellular (rxn05654_c0), EC 2.A.56.-.-
   Succinate [extracellular space] + H+ [extracellular space] <-> Succinate [cytosol] + H+ [cytosol]
   Genes: bin55.fa_assembly.RAST.CDS.2051_mRNA and bin55.fa_assembly.RAST.CDS.1729_mRNA and bin55.fa_assembly.RAST.CDS.1729 and bin55.fa_assembly.RAST.CDS.2051

2. potassium irreversible transport via proton symporter (rxn05595_c0), EC 2.A.37.-.-
   H+ [extracellular space] + K+ [extracellular space] <-> H+ [cytosol] + K+ [cytosol]
   Genes: (bin55.fa_assembly.RAST.CDS.982 and bin55.fa_assembly.RAST.CDS.983_mRNA and bin55.fa_assembly.RAST.CDS.982_mRNA and bin55.fa_assembly.RAST.CDS.983) or (bin55.fa_assembly.RAST.CDS.981 and bin55.fa_assembly.RAST.CDS.981_mRNA)

3. L-alanine transport in via proton symport (rxn05496_c0)
   L-Alanine [extracellular space] + H+ [extracellular space] <-> L-Alanine [cytosol] + H+ [cytosol]
   Genes: bin55.fa_assembly.RAST.CDS.911_mRNA and bin55.fa_assembly.RAST.CDS.911

4. Alanine-Sodium symporter (rxn05215_c0)
   L-Alanine [extracellular space] + Na+ [extracellular space] <-> L-Alanine [cytosol] + Na+ [cytosol]
   Genes: bin55.fa_assembly.RAST.CDS.911_mRNA and bin55.fa_assembly.RAST.CDS.911

5. Thiamine transporter (rxn09657_c0)
   H+ [extracellular space] + Thiamin [extracellular space] <-> H+ [cytosol] + Thiamin [cytosol]
   Genes: bin55.fa_assembly.RAST.CDS.757_mRNA and bin55.fa_assembly.RAST.CDS.757

6. Proton sodium antiport (rxn05209_c0)
   H+ [cytosol] + Na+ [extracellular space] <-> H+ [extracellular space] + Na+ [cytosol]
   Genes: bin55.fa_assembly.RAST.CDS.991 and bin55.fa_assembly.RAST.CDS.991_mRNA and bin55.fa_assembly.RAST.CDS.1003 and bin55.fa_assembly.RAST.CDS.1003_mRNA

7. phosphate transport in/out via three Na+ symporter (rxn05313_c0), EC 2.A.58.-.-
   Phosphate [extracellular space] + 3 Na+ [extracellular space] -> Phosphate [cytosol] + 3 Na+ [cytosol]
   Genes: bin55.fa_assembly.RAST.CDS.209 and bin55.fa_assembly.RAST.CDS.209_mRNA

8. GLUt2 (rxn05297_c0)
   L-Glutamate [extracellular space] + H+ [extracellular space] <-> L-Glutamate [cytosol] + H+ [cytosol]
   Genes: bin55.fa_assembly.RAST.CDS.583

9. iron (II) transport via diffusion (extracellular to periplasm) (rxn08475_c0)
   Fe2+ [cytosol] <-> Fe2+ [extracellular space]
   Genes: bin55.fa_assembly.RAST.CDS.1103_mRNA and bin55.fa_assembly.RAST.CDS.1488_mRNA and bin55.fa_assembly.RAST.CDS.1103 and bin55.fa_assembly.RAST.CDS.1488

10. Cob(1)alamin transport via ABC system (periplasm) (rxn08192_c0), EC 3.6.3.33
   H2O [cytosol] + ATP [cytosol] + Cbl [extracellular space] -> ADP [cytosol] + Phosphate [cytosol] + H+ [cytosol] + Cbl [cytosol]
   Genes: bin55.fa_assembly.RAST.CDS.204_mRNA and bin55.fa_assembly.RAST.CDS.204 and bin55.fa_assembly.RAST.CDS.205

11. glycine transport in via sodium symport (periplasm) (rxn08661_c0)
   Glycine [extracellular space] + Na+ [extracellular space] <-> Glycine [cytosol] + Na+ [cytosol]
   Genes: bin55.fa_assembly.RAST.CDS.11_mRNA and bin55.fa_assembly.RAST.CDS.1212_mRNA and bin55.fa_assembly.RAST.CDS.11 and bin55.fa_assembly.RAST.CDS.1212 and bin55.fa_assembly.RAST.CDS.2119_mRNA and bin55.fa_assembly.RAST.CDS.2119

12. pyruvate reversible transport via proton symport (rxn05469_c0)
   Pyruvate [extracellular space] + H+ [extracellular space] <-> Pyruvate [cytosol] + H+ [cytosol]

13. H2Ot5 (rxn05319_c0)
   H2O [extracellular space] <-> H2O [cytosol]

14. nitric oxide transport via diffusion (extracellular to periplasm) (rxn09008_c0)
   NO [cytosol] <-> NO [extracellular space]

15. NADP transporter (rxn13360_c0)
   NADP [extracellular space] -> NADP [cytosol]

16. Cobalt-ABC transport (rxn05166_c0)
   H2O [cytosol] + ATP [cytosol] + Co2+ [extracellular space] -> ADP [cytosol] + Phosphate [cytosol] + H+ [cytosol] + Co2+ [cytosol]

Genes: bin55.fa_assembly.RAST.CDS.2051_mRNA, bin55.fa_assembly.RAST.CDS.1729_mRNA, bin55.fa_assembly.RAST.CDS.1729, bin55.fa_assembly.RAST.CDS.2051, bin55.fa_assembly.RAST.CDS.982, bin55.fa_assembly.RAST.CDS.983_mRNA, bin55.fa_assembly.RAST.CDS.982_mRNA, bin55.fa_assembly.RAST.CDS.983, bin55.fa_assembly.RAST.CDS.981, bin55.fa_assembly.RAST.CDS.981_mRNA, bin55.fa_assembly.RAST.CDS.911_mRNA, bin55.fa_assembly.RAST.CDS.911, bin55.fa_assembly.RAST.CDS.757_mRNA, bin55.fa_assembly.RAST.CDS.757, bin55.fa_assembly.RAST.CDS.991, bin55.fa_assembly.RAST.CDS.991_mRNA, bin55.fa_assembly.RAST.CDS.1003, bin55.fa_assembly.RAST.CDS.1003_mRNA, bin55.fa_assembly.RAST.CDS.209, bin55.fa_assembly.RAST.CDS.209_mRNA, bin55.fa_assembly.RAST.CDS.583, bin55.fa_assembly.RAST.CDS.1103_mRNA, bin55.fa_assembly.RAST.CDS.1488_mRNA, bin55.fa_assembly.RAST.CDS.1103, bin55.fa_assembly.RAST.CDS.1488, bin55.fa_assembly.RAST.CDS.204_mRNA, bin55.fa_assembly.RAST.CDS.204, bin55.fa_assembly.RAST.CDS.205, bin55.fa_assembly.RAST.CDS.11_mRNA, bin55.fa_assembly.RAST.CDS.1212_mRNA, bin55.fa_assembly.RAST.CDS.11, bin55.fa_assembly.RAST.CDS.1212, bin55.fa_assembly.RAST.CDS.2119_mRNA, bin55.fa_assembly.RAST.CDS.2119